Pathway: Metabolic pathways - Deinococcus metallilatus (part 2 of 7)
KEGG pathway dmb01100
Organism: Deinococcus metallilatus (Prokaryotes > Bacteria > Deinococcota > Deinococcus)
The steps and any description are KEGG's general ones. This genome's genes are matched to them by orthology.

PreQ1 biosynthesis, GTP => 7-Aminomethyl-7-deazaguanine (module M00988, complete in this genome)
8) 7-Cyano-7-carbaguanine <=> 7-Aminomethyl-7-carbaguanine. 7-Aminomethyl-7-carbaguanine + 2 NADP+ <=> 7-Cyano-7-carbaguanine + 2 NADPH + 2 H+ (R07605, EC 1.7.1.13). Catalysed by 7-cyano-7-deazaguanine reductase: queF (E5F05_02850).

Shikimate pathway, phosphoenolpyruvate + erythrose-4P => chorismate (module M00022, complete in this genome)
1) Phosphoenolpyruvate + D-Erythrose 4-phosphate <=> 2-Dehydro-3-deoxy-D-arabino-heptonate 7-phosphate. Phosphoenolpyruvate + D-Erythrose 4-phosphate + H2O <=> 2-Dehydro-3-deoxy-D-arabino-heptonate 7-phosphate + Orthophosphate (R01826, EC 2.5.1.54). Catalysed by 3-deoxy-7-phosphoheptulonate synthase: E5F05_17575; 3-deoxy-7-phosphoheptulonate synthase / chorismate mutase: aroF (E5F05_10100).
2) 2-Dehydro-3-deoxy-D-arabino-heptonate 7-phosphate <=> 3-Dehydroquinate. 2-Dehydro-3-deoxy-D-arabino-heptonate 7-phosphate <=> 3-Dehydroquinate + Orthophosphate (R03083, EC 4.2.3.4). Catalysed by 3-dehydroquinate synthase: aroB (E5F05_17160).
3) 3-Dehydroquinate <=> 3-Dehydroshikimate. 3-Dehydroquinate <=> 3-Dehydroshikimate + H2O (R03084, EC 4.2.1.10). Catalysed by 3-dehydroquinate dehydratase II: aroQ (E5F05_17165).
4) 3-Dehydroshikimate <=> Shikimate. Shikimate + NADP+ <=> 3-Dehydroshikimate + NADPH + H+ (R02413, EC 1.1.1.25). Catalysed by shikimate dehydrogenase: E5F05_16745.
5) Shikimate <=> Shikimate 3-phosphate. ATP + Shikimate <=> ADP + Shikimate 3-phosphate (R02412, EC 2.7.1.71). Catalysed by shikimate kinase: E5F05_17155.
6) Shikimate 3-phosphate <=> 5-O-(1-Carboxyvinyl)-3-phosphoshikimate. Phosphoenolpyruvate + Shikimate 3-phosphate <=> Orthophosphate + 5-O-(1-Carboxyvinyl)-3-phosphoshikimate (R03460, EC 2.5.1.19). Catalysed by 3-phosphoshikimate 1-carboxyvinyltransferase: aroA (E5F05_12640).
7) 5-O-(1-Carboxyvinyl)-3-phosphoshikimate <=> Chorismate. 5-O-(1-Carboxyvinyl)-3-phosphoshikimate <=> Chorismate + Orthophosphate (R01714, EC 4.2.3.5). Catalysed by chorismate synthase: aroC (E5F05_17150).

UDP-MurNAc biosynthesis, Fru-6P => UDP-MurNAc (module M00995, complete in this genome)
1) D-Fructose 6-phosphate <=> D-Glucosamine 6-phosphate. L-Glutamine + D-Fructose 6-phosphate <=> L-Glutamate + D-Glucosamine 6-phosphate (R00768, EC 2.6.1.16). Catalysed by glutamine---fructose-6-phosphate transaminase (isomerizing): E5F05_01170, E5F05_02235, glmS (E5F05_05985).
2) D-Glucosamine 6-phosphate <=> alpha-D-Glucosamine 1-phosphate. alpha-D-Glucosamine 1-phosphate <=> D-Glucosamine 6-phosphate (R02060, EC 5.4.2.10). Catalysed by phosphoglucosamine mutase: E5F05_09765.
3) alpha-D-Glucosamine 1-phosphate <=> N-Acetyl-alpha-D-glucosamine 1-phosphate. Acetyl-CoA + alpha-D-Glucosamine 1-phosphate <=> CoA + N-Acetyl-alpha-D-glucosamine 1-phosphate (R05332, EC 2.3.1.157). Catalysed by bifunctional UDP-N-acetylglucosamine pyrophosphorylase / glucosamine-1-phosphate N-acetyltransferase: glmU (E5F05_08580).
4) N-Acetyl-alpha-D-glucosamine 1-phosphate <=> UDP-N-acetyl-alpha-D-glucosamine. UTP + N-Acetyl-alpha-D-glucosamine 1-phosphate <=> Diphosphate + UDP-N-acetyl-alpha-D-glucosamine (R00416, EC 2.7.7.23). Catalysed by bifunctional UDP-N-acetylglucosamine pyrophosphorylase / glucosamine-1-phosphate N-acetyltransferase: glmU.
5) UDP-N-acetyl-alpha-D-glucosamine <=> UDP-N-acetyl-3-(1-carboxyvinyl)-D-glucosamine. Phosphoenolpyruvate + UDP-N-acetyl-alpha-D-glucosamine <=> UDP-N-acetyl-3-(1-carboxyvinyl)-D-glucosamine + Orthophosphate (R00660, EC 2.5.1.7). Catalysed by UDP-N-acetylglucosamine 1-carboxyvinyltransferase: murA (E5F05_15290).
6) UDP-N-acetyl-3-(1-carboxyvinyl)-D-glucosamine <=> UDP-N-acetylmuramate. UDP-N-acetylmuramate + NAD+ <=> UDP-N-acetyl-3-(1-carboxyvinyl)-D-glucosamine + NADH + H+ (R03191, EC 1.3.1.98). Catalysed by UDP-N-acetylmuramate dehydrogenase: E5F05_09955. Alternatively: UDP-N-acetylmuramate + NADP+ <=> UDP-N-acetyl-3-(1-carboxyvinyl)-D-glucosamine + NADPH + H+ (R03192, EC 1.3.1.98). Catalysed by UDP-N-acetylmuramate dehydrogenase: E5F05_09955.

Tryptophan biosynthesis, chorismate => tryptophan (module M00023, complete in this genome)
1) Chorismate <=> Anthranilate. Chorismate + Ammonia <=> Anthranilate + Pyruvate + H2O (R00985, EC 4.1.3.27). Catalysed by anthranilate synthase component I: trpE (E5F05_12515); anthranilate synthase component II: E5F05_12525. Alternatively: Chorismate + L-Glutamine <=> Anthranilate + Pyruvate + L-Glutamate (R00986, EC 4.1.3.27). Catalysed by anthranilate synthase component I: trpE; anthranilate synthase component II: E5F05_12525.
2) Anthranilate <=> N-(5-Phospho-D-ribosyl)anthranilate. N-(5-Phospho-D-ribosyl)anthranilate + Diphosphate <=> Anthranilate + 5-Phospho-alpha-D-ribose 1-diphosphate (R01073, EC 2.4.2.18). Catalysed by anthranilate phosphoribosyltransferase: trpD (E5F05_12530).
3) N-(5-Phospho-D-ribosyl)anthranilate <=> 1-(2-Carboxyphenylamino)-1-deoxy-D-ribulose 5-phosphate (R03509, EC 5.3.1.24). Catalysed by phosphoribosylanthranilate isomerase: E5F05_20720.
4) 1-(2-Carboxyphenylamino)-1-deoxy-D-ribulose 5-phosphate <=> Indoleglycerol phosphate. 1-(2-Carboxyphenylamino)-1-deoxy-D-ribulose 5-phosphate <=> Indoleglycerol phosphate + CO2 + H2O (R03508, EC 4.1.1.48). Catalysed by indole-3-glycerol phosphate synthase: trpC (E5F05_09560).
5) Indoleglycerol phosphate <=> L-Tryptophan. L-Serine + Indoleglycerol phosphate <=> L-Tryptophan + D-Glyceraldehyde 3-phosphate + H2O (R02722, EC 4.2.1.20). Catalysed by tryptophan synthase alpha chain: E5F05_12775; tryptophan synthase beta chain: trpB (E5F05_12770).

Pyrimidine degradation, uracil => beta-alanine, thymine => 3-aminoisobutanoate (module M00046, complete in this genome)
1) Uracil <=> 5,6-Dihydrouracil. 5,6-Dihydrouracil + NAD+ <=> Uracil + NADH + H+ (R00977, EC 1.3.1.1). Catalysed by dihydropyrimidine dehydrogenase (NAD+) subunit PreT: E5F05_16255; dihydropyrimidine dehydrogenase (NAD+) subunit PreA: preA (E5F05_16250).
2) 5,6-Dihydrouracil <=> 3-Ureidopropionate. 5,6-Dihydrouracil + H2O <=> 3-Ureidopropionate (R02269, EC 3.5.2.2). Catalysed by dihydropyrimidinase: hydA (E5F05_16240).
3) 3-Ureidopropionate <=> beta-Alanine. 3-Ureidopropionate + H2O <=> beta-Alanine + CO2 + Ammonia (R00905, EC 3.5.1.6). Catalysed by beta-ureidopropionase / N-carbamoyl-L-amino-acid hydrolase: E5F05_16215.
4) New starting compound: Thymine <=> (R)-5,6-Dihydrothymine. (R)-5,6-Dihydrothymine + NAD+ <=> Thymine + NADH + H+ (R11026, EC 1.3.1.1). Catalysed by dihydropyrimidine dehydrogenase (NAD+) subunit PreT: E5F05_16255; dihydropyrimidine dehydrogenase (NAD+) subunit PreA: preA.
5) (R)-5,6-Dihydrothymine <=> (R)-3-Ureidoisobutyrate. (R)-5,6-Dihydrothymine + H2O <=> (R)-3-Ureidoisobutyrate (R03055, EC 3.5.2.2). Catalysed by dihydropyrimidinase: hydA.
6) (R)-3-Ureidoisobutyrate <=> (R)-3-Amino-2-methylpropanoate. (R)-3-Ureidoisobutyrate + H2O <=> (R)-3-Amino-2-methylpropanoate + CO2 + Ammonia (R04666, EC 3.5.1.6). Catalysed by beta-ureidopropionase / N-carbamoyl-L-amino-acid hydrolase: E5F05_16215.

Glyoxylate cycle (module M00012, complete in this genome)
1) Acetyl-CoA + Oxaloacetate <=> Citrate. Reaction R00351 (E5F05_20560, E5F05_10230, E5F05_20565), as in step 1 of module M00009.
2) Citrate <=> cis-Aconitate. Reaction R01325 (acnA), as in step 2 of module M00009.
3) cis-Aconitate <=> Isocitrate. Reaction R01900 (acnA), as in step 2 of module M00009.
4) Isocitrate <=> Glyoxylate. Isocitrate <=> Succinate + Glyoxylate (R00479, EC 4.1.3.1). Catalysed by isocitrate/methylisocitrate lyase: aceA (E5F05_12385).
5) Acetyl-CoA + Glyoxylate <=> (S)-Malate. (S)-Malate + CoA <=> Acetyl-CoA + H2O + Glyoxylate (R00472, EC 2.3.3.9). Catalysed by malate synthase: aceB (E5F05_03540), E5F05_03565.
6) (S)-Malate <=> Oxaloacetate. Reaction R00342 (E5F05_19260), as in step 10 of module M00009.

Threonine biosynthesis, aspartate => homoserine => threonine (module M00018, complete in this genome)
1) L-Aspartate <=> 4-Phospho-L-aspartate. ATP + L-Aspartate <=> ADP + 4-Phospho-L-aspartate (R00480, EC 2.7.2.4). Catalysed by aspartate kinase: E5F05_13715.
2) 4-Phospho-L-aspartate <=> L-Aspartate 4-semialdehyde. L-Aspartate 4-semialdehyde + Orthophosphate + NADP+ <=> 4-Phospho-L-aspartate + NADPH + H+ (R02291, EC 1.2.1.11). Catalysed by aspartate-semialdehyde dehydrogenase: E5F05_08635.
3) L-Aspartate 4-semialdehyde <=> L-Homoserine. L-Homoserine + NAD+ <=> L-Aspartate 4-semialdehyde + NADH + H+ (R01773, EC 1.1.1.3). Catalysed by homoserine dehydrogenase: E5F05_10670. Alternatively: L-Homoserine + NADP+ <=> L-Aspartate 4-semialdehyde + NADPH + H+ (R01775, EC 1.1.1.3). Catalysed by homoserine dehydrogenase: E5F05_10670.
4) L-Homoserine <=> O-Phospho-L-homoserine. ATP + L-Homoserine <=> ADP + O-Phospho-L-homoserine (R01771, EC 2.7.1.39). Catalysed by homoserine kinase: E5F05_20620; homoserine kinase type II: E5F05_02905.
5) O-Phospho-L-homoserine <=> L-Threonine. O-Phospho-L-homoserine + H2O <=> L-Threonine + Orthophosphate (R01466, EC 4.2.3.1). Catalysed by threonine synthase: E5F05_20615.

Lycopene biosynthesis, geranylgeranyl-PP => lycopene (module M00097, complete in this genome)
1) Geranylgeranyl diphosphate <=> Prephytoene diphosphate. 2 Geranylgeranyl diphosphate <=> Diphosphate + Prephytoene diphosphate (R02065, EC 2.5.1.32). Catalysed by 15-cis-phytoene synthase: E5F05_16675.
2) Prephytoene diphosphate <=> 15-cis-Phytoene. Prephytoene diphosphate <=> Diphosphate + 15-cis-Phytoene (R04218, EC 2.5.1.32). Catalysed by 15-cis-phytoene synthase: E5F05_16675.
3) 15-cis-Phytoene <=> 15,9'-dicis-Phytofluene. Reaction R09653. No gene is listed for this step.
4) 15,9'-dicis-Phytofluene <=> 9,15,9'-tricis-zeta-Carotene. Reaction R09654. No gene is listed for this step.
5) 9,15,9'-tricis-zeta-Carotene <=> 9,9'-dicis-zeta-Carotene. Reaction R09655. No gene is listed for this step.
6) 9,9'-dicis-zeta-Carotene <=> 7,9,9'-tricis-Neurosporene. Reaction R09656. No gene is listed for this step.
7) 7,9,9'-tricis-Neurosporene <=> 7,9,7',9'-tetracis-Lycopene. Reaction R09658. No gene is listed for this step.
8) 7,9,7',9'-tetracis-Lycopene <=> Lycopene. Reaction R07512. No gene is listed for this step.
9) From the product of step 2: 15-cis-Phytoene <=> all-trans-Phytofluene. 15-cis-Phytoene + Acceptor <=> all-trans-Phytofluene + Reduced acceptor (R09692, EC 1.3.99.28, 1.3.99.29, 1.3.99.31). Catalysed by phytoene desaturase: crtI (E5F05_16670).
10) all-trans-Phytofluene <=> all-trans-zeta-Carotene. all-trans-Phytofluene + Acceptor <=> all-trans-zeta-Carotene + Reduced acceptor (R04787, EC 1.3.99.28, 1.3.99.29, 1.3.99.31). Catalysed by phytoene desaturase: crtI.
11) all-trans-zeta-Carotene <=> all-trans-Neurosporene. all-trans-zeta-Carotene + Reduced acceptor + Oxygen <=> all-trans-Neurosporene + 2 H2O + Acceptor (R04798, EC 1.3.99.26, 1.3.99.28, 1.3.99.31). Catalysed by phytoene desaturase: crtI.
12) all-trans-Neurosporene <=> Lycopene. all-trans-Neurosporene + Reduced acceptor + Oxygen <=> Lycopene + Acceptor + 2 H2O (R04800, EC 1.3.99.26, 1.3.99.31). Catalysed by phytoene desaturase: crtI.

Trehalose biosynthesis, D-glucose-1P => trehalose (module M00565, complete in this genome)
1) D-Glucose 1-phosphate <=> ADP-glucose. ATP + D-Glucose 1-phosphate <=> Diphosphate + ADP-glucose (R00948, EC 2.7.7.27). Catalysed by glucose-1-phosphate adenylyltransferase: glgC (E5F05_12270).
2) ADP-glucose <=> Amylose. ADP-glucose + Amylose <=> ADP + Amylose (R02421, EC 2.4.1.21). Catalysed by starch synthase: E5F05_08440.
3) Amylose <=> Starch (R02110, EC 2.4.1.18). Catalysed by 1,4-alpha-glucan branching enzyme: E5F05_12505.
4) Starch <=> Maltodextrin. Starch + n H2O <=> (n+1) Maltodextrin (R11261, EC 3.2.1.68). Catalysed by isoamylase: E5F05_16570.
5) Maltodextrin <=> 1-alpha-D-[(1->4)-alpha-D-Glucosyl](n-1)-alpha-D-glucopyranoside (R01824, EC 5.4.99.15). Catalysed by (1->4)-alpha-D-glucan 1-alpha-D-glucosylmutase: treY (E5F05_16580).
6) 1-alpha-D-[(1->4)-alpha-D-Glucosyl](n-1)-alpha-D-glucopyranoside <=> alpha,alpha-Trehalose. 1-alpha-D-[(1->4)-alpha-D-Glucosyl](n-1)-alpha-D-glucopyranoside + H2O <=> alpha,alpha-Trehalose + Maltodextrin (R11256, EC 3.2.1.141). Catalysed by maltooligosyltrehalose trehalohydrolase: treZ (E5F05_16575).

Pyrimidine deoxyribonucleotide biosynthesis, UDP => dTTP (module M00938, complete in this genome)
1) UDP <=> dUDP. Reaction R02018 (nrdE, E5F05_18855, E5F05_17280), as in step 7 of module M00053.
2) dUDP <=> dUTP. Reaction R02331 (E5F05_09635), as in step 8 of module M00053.
3) dUTP <=> dUMP. dUTP + H2O <=> dUMP + Diphosphate (R02100, EC 3.6.1.23). Catalysed by dUTP diphosphatase: E5F05_13990.
4) dUMP <=> dTMP. 5,10-Methylenetetrahydrofolate + dUMP + NADPH + H+ <=> Tetrahydrofolate + dTMP + NADP+ (R06613, EC 2.1.1.148). Catalysed by thymidylate synthase (FAD): thyX (E5F05_18345).
5) dTMP <=> dTDP. ATP + dTMP <=> ADP + dTDP (R02094, EC 2.7.4.9). Catalysed by dTMP kinase: tmk (E5F05_08490).
6) dTDP <=> dTTP. ATP + dTDP <=> ADP + dTTP (R02093, EC 2.7.4.6). Catalysed by nucleoside-diphosphate kinase: E5F05_09635.

Adenine ribonucleotide degradation, AMP => Urate (module M00958, complete in this genome)
1) AMP <=> IMP. Reaction R00181. No gene is listed for this step.
2) IMP <=> Inosine. IMP + H2O <=> Inosine + Orthophosphate (R01126, EC 3.1.3.5). Catalysed by 5'-nucleotidase: E5F05_00210, E5F05_05180; 5'/3'-nucleotidase: surE (E5F05_06430); 5'-nucleotidase / UDP-sugar diphosphatase: E5F05_03390.
3) From the substrate of step 1: AMP <=> Adenosine. AMP + H2O <=> Adenosine + Orthophosphate (R00183, EC 3.1.3.5). Catalysed by 5'-nucleotidase: E5F05_00210, E5F05_05180; 5'/3'-nucleotidase: surE; 5'-nucleotidase / UDP-sugar diphosphatase: E5F05_03390.
4) Adenosine <=> Inosine. Adenosine + H2O <=> Inosine + Ammonia (R01560, EC 3.5.4.4). Catalysed by purine-nucleoside/S-methyl-5'-thioadenosine phosphorylase / adenosine deaminase: pgeF (E5F05_19805).
5) Inosine <=> Hypoxanthine. Inosine + Orthophosphate <=> Hypoxanthine + alpha-D-Ribose 1-phosphate (R01863, EC 2.4.2.1). Catalysed by purine-nucleoside phosphorylase: E5F05_09495, deoD (E5F05_15555); purine-nucleoside/S-methyl-5'-thioadenosine phosphorylase / adenosine deaminase: pgeF.
6) Hypoxanthine <=> Xanthine. Hypoxanthine + NAD+ + H2O <=> Xanthine + NADH + H+ (R01768, EC 1.17.1.4). Catalysed by xanthine dehydrogenase YagR molybdenum-binding subunit: E5F05_01390; xanthine dehydrogenase YagS FAD-binding subunit: E5F05_01385; xanthine dehydrogenase small subunit: xdhA (E5F05_03675); xanthine dehydrogenase large subunit: xdhB (E5F05_03670); xanthine dehydrogenase YagT iron-sulfur-binding subunit: E5F05_01380.
7) Xanthine <=> Urate. Xanthine + NAD+ + H2O <=> Urate + NADH + H+ (R02103, EC 1.17.1.4). Catalysed by xanthine dehydrogenase YagR molybdenum-binding subunit: E5F05_01390; xanthine dehydrogenase YagS FAD-binding subunit: E5F05_01385; xanthine dehydrogenase small subunit: xdhA; xanthine dehydrogenase large subunit: xdhB; xanthine dehydrogenase YagT iron-sulfur-binding subunit: E5F05_01380.

Menaquinone biosynthesis, futalosine pathway (module M00930, complete in this genome)
1) Chorismate <=> 3-[(1-Carboxyvinyl)oxy]benzoate. Chorismate <=> 3-[(1-Carboxyvinyl)oxy]benzoate + H2O (R10666, EC 4.2.1.151). Catalysed by chorismate dehydratase: E5F05_18820.
2) 3-[(1-Carboxyvinyl)oxy]benzoate <=> 6-Amino-6-deoxyfutalosine. S-Adenosyl-L-methionine + 3-[(1-Carboxyvinyl)oxy]benzoate + H2O <=> 6-Amino-6-deoxyfutalosine + L-Methionine + HCO3- (R10667, EC 2.5.1.120). Catalysed by aminodeoxyfutalosine synthase: mqnE (E5F05_18810).
3) 6-Amino-6-deoxyfutalosine <=> Futalosine. 6-Amino-6-deoxyfutalosine + H2O <=> Futalosine + Ammonia (R10695, EC 3.5.4.40). Catalysed by aminodeoxyfutalosine deaminase: E5F05_10440.
4) Futalosine <=> Dehypoxanthine futalosine. Futalosine + H2O <=> Dehypoxanthine futalosine + Hypoxanthine (R08587, EC 3.2.2.26). Catalysed by futalosine hydrolase: mqnB (E5F05_08925).
5) Dehypoxanthine futalosine <=> Cyclic dehypoxanthine futalosine. Dehypoxanthine futalosine + S-Adenosyl-L-methionine <=> Cyclic dehypoxanthine futalosine + 5'-Deoxyadenosine + L-Methionine (R08588, EC 1.21.98.1). Catalysed by cyclic dehypoxanthinyl futalosine synthase: mqnC (E5F05_18215).
6) Cyclic dehypoxanthine futalosine <=> 1,4-Dihydroxy-6-naphthoate. Cyclic dehypoxanthine futalosine <=> 1,4-Dihydroxy-6-naphthoate + Glycerone (R08589, EC 4.1.99.29). Catalysed by 5,8-dihydroxy-2-naphthoate synthase: E5F05_17510.

Lysine biosynthesis, mediated by LysW, 2-aminoadipate => lysine (module M00031, complete in this genome)
1) L-2-Aminoadipate <=> LysW-gamma-L-alpha-aminoadipate. L-2-Aminoadipate + alpha-Aminoadipate carrier protein LysW + ATP <=> LysW-gamma-L-alpha-aminoadipate + ADP + Orthophosphate (R09775, EC 6.3.2.43). Catalysed by [lysine-biosynthesis-protein LysW]---L-2-aminoadipate ligase: lysX (E5F05_13845).
2) LysW-gamma-L-alpha-aminoadipate <=> LysW-gamma-L-alpha-aminoadipyl 6-phosphate. LysW-gamma-L-alpha-aminoadipate + ATP <=> LysW-gamma-L-alpha-aminoadipyl 6-phosphate + ADP (R09776, EC 2.7.2.17). Catalysed by [amino group carrier protein]-L-2-aminoadipate/L-glutamate 6-kinase: E5F05_13135.
3) LysW-gamma-L-alpha-aminoadipyl 6-phosphate <=> LysW-gamma-L-alpha-aminoadipate 6-semialdehyde. LysW-gamma-L-alpha-aminoadipyl 6-phosphate + NADPH + H+ <=> LysW-gamma-L-alpha-aminoadipate 6-semialdehyde + NADP+ + Orthophosphate (R09777, EC 1.2.1.103). Catalysed by [amino group carrier protein]-6-phospho-L-2-aminoadipate/5-phospho-L-glutamate reductase: E5F05_13170.
4) LysW-gamma-L-alpha-aminoadipate 6-semialdehyde <=> LysW-gamma-L-lysine. LysW-gamma-L-alpha-aminoadipate 6-semialdehyde + L-Glutamate <=> LysW-gamma-L-lysine + 2-Oxoglutarate (R09778, EC 2.6.1.118). Catalysed by [amino-group carrier protein]-gamma-(L-lysyl/L-ornithyl)-L-glutamate aminotransferase: E5F05_11040.
5) LysW-gamma-L-lysine <=> L-Lysine. LysW-gamma-L-lysine + H2O <=> L-Lysine + alpha-Aminoadipate carrier protein LysW (R09779, EC 3.5.1.130). Catalysed by [amino group carrier protein]-lysine/ornithine hydrolase: E5F05_15315.

Pyrimidine ribonucleotide biosynthesis, UMP => UDP/UTP,CDP/CTP (module M00052, complete in this genome)
1) UMP <=> UDP. ATP + UMP <=> ADP + UDP (R00158, EC 2.7.4.22). Catalysed by uridylate kinase: E5F05_12920.
2) UDP <=> UTP. ATP + UDP <=> ADP + UTP (R00156, EC 2.7.4.6). Catalysed by nucleoside-diphosphate kinase: E5F05_09635.
3) UTP <=> CTP. ATP + UTP + Ammonia <=> ADP + Orthophosphate + CTP (R00571, EC 6.3.4.2). Catalysed by CTP synthase: E5F05_12055. Alternatively: ATP + UTP + L-Glutamine + H2O <=> ADP + Orthophosphate + CTP + L-Glutamate (R00573, EC 6.3.4.2). Catalysed by CTP synthase: E5F05_12055.
4) CTP <=> CDP. ATP + CDP <=> ADP + CTP (R00570, EC 2.7.4.6). Catalysed by nucleoside-diphosphate kinase: E5F05_09635.

Lysine biosynthesis, 2-oxoglutarate => 2-oxoadipate (module M00433, complete in this genome)
1) 2-Oxoglutarate + Acetyl-CoA <=> (R)-2-Hydroxybutane-1,2,4-tricarboxylate. Acetyl-CoA + H2O + 2-Oxoglutarate <=> (R)-2-Hydroxybutane-1,2,4-tricarboxylate + CoA (R00271, EC 2.3.3.14). Catalysed by homocitrate synthase: lysS (E5F05_12480).
2) (R)-2-Hydroxybutane-1,2,4-tricarboxylate <=> (Z)-But-1-ene-1,2,4-tricarboxylate. (R)-2-Hydroxybutane-1,2,4-tricarboxylate <=> (Z)-But-1-ene-1,2,4-tricarboxylate + H2O (R03444, EC 4.2.1.114). Catalysed by methanogen homoaconitase large subunit: E5F05_13870; methanogen homoaconitase small subunit: E5F05_13860.
3) (Z)-But-1-ene-1,2,4-tricarboxylate <=> Homoisocitrate. Homoisocitrate <=> (Z)-But-1-ene-1,2,4-tricarboxylate + H2O (R04371, EC 4.2.1.114). Catalysed by methanogen homoaconitase large subunit: E5F05_13870; methanogen homoaconitase small subunit: E5F05_13860.
Alternative to steps 2-3: (R)-2-Hydroxybutane-1,2,4-tricarboxylate <=> Homoisocitrate (R09720, EC 4.2.1.114). Catalysed by methanogen homoaconitase large subunit: E5F05_13870; methanogen homoaconitase small subunit: E5F05_13860.
4) Homoisocitrate <=> 2-Oxoadipate. Homoisocitrate + NAD+ <=> 2-Oxoadipate + CO2 + NADH + H+ (R01934, EC 1.1.1.87). Catalysed by homoisocitrate dehydrogenase: E5F05_11230.

Pantothenate biosynthesis, valine/L-aspartate => pantothenate (module M00119, complete in this genome)
1) L-Valine <=> 3-Methyl-2-oxobutanoic acid. L-Valine + 2-Oxoglutarate <=> 3-Methyl-2-oxobutanoic acid + L-Glutamate (R01214, EC 2.6.1.42). Catalysed by branched-chain amino acid aminotransferase: E5F05_00170.
2) 3-Methyl-2-oxobutanoic acid <=> 2-Dehydropantoate. 5,10-Methylenetetrahydrofolate + 3-Methyl-2-oxobutanoic acid + H2O <=> Tetrahydrofolate + 2-Dehydropantoate (R01226, EC 2.1.2.11). Catalysed by 3-methyl-2-oxobutanoate hydroxymethyltransferase: panB (E5F05_08025).
3) 2-Dehydropantoate <=> (R)-Pantoate. (R)-Pantoate + NADP+ <=> 2-Dehydropantoate + NADPH + H+ (R02472, EC 1.1.1.169). Catalysed by 2-dehydropantoate 2-reductase: E5F05_00710.
4) New starting compound: L-Aspartate <=> beta-Alanine. L-Aspartate <=> beta-Alanine + CO2 (R00489, EC 4.1.1.11). Catalysed by aspartate 1-decarboxylase: E5F05_10970.
5) (R)-Pantoate + beta-Alanine <=> Pantothenate. ATP + (R)-Pantoate + beta-Alanine <=> AMP + Diphosphate + Pantothenate (R02473, EC 6.3.2.1). Catalysed by pantoate--beta-alanine ligase: E5F05_13085.

Coenzyme A biosynthesis, pantothenate => CoA (module M00120, complete in this genome)
1) Pantothenate <=> D-4'-Phosphopantothenate. ATP + Pantothenate <=> ADP + D-4'-Phosphopantothenate (R03018, EC 2.7.1.33). Catalysed by type III pantothenate kinase: E5F05_09115.
2) D-4'-Phosphopantothenate <=> (R)-4'-Phosphopantothenoyl-L-cysteine. CTP + D-4'-Phosphopantothenate + L-Cysteine <=> CMP + Diphosphate + (R)-4'-Phosphopantothenoyl-L-cysteine (R04231, EC 6.3.2.5). Catalysed by phosphopantothenoylcysteine decarboxylase / phosphopantothenate---cysteine ligase: coaBC (E5F05_20295).
3) (R)-4'-Phosphopantothenoyl-L-cysteine <=> Pantetheine 4'-phosphate. (R)-4'-Phosphopantothenoyl-L-cysteine <=> Pantetheine 4'-phosphate + CO2 (R03269, EC 4.1.1.36). Catalysed by phosphopantothenoylcysteine decarboxylase / phosphopantothenate---cysteine ligase: coaBC.
4) Pantetheine 4'-phosphate <=> Dephospho-CoA. ATP + Pantetheine 4'-phosphate <=> Diphosphate + Dephospho-CoA (R03035, EC 2.7.7.3). Catalysed by pantetheine-phosphate adenylyltransferase: coaD (E5F05_19030).
5) Dephospho-CoA <=> CoA. ATP + Dephospho-CoA <=> ADP + CoA (R00130, EC 2.7.1.24). Catalysed by dephospho-CoA kinase: E5F05_12060.

Molybdenum cofactor biosynthesis, GTP => molybdenum cofactor (module M00880, complete in this genome)
1) GTP <=> (8S)-3',8-Cyclo-7,8-dihydroguanosine 5'-triphosphate. GTP + S-Adenosyl-L-methionine + Reduced acceptor <=> (8S)-3',8-Cyclo-7,8-dihydroguanosine 5'-triphosphate + 5'-Deoxyadenosine + L-Methionine + Acceptor (R09394, EC 4.1.99.22). Catalysed by GTP 3',8-cyclase: moaA (E5F05_08715).
2) (8S)-3',8-Cyclo-7,8-dihydroguanosine 5'-triphosphate <=> Precursor Z. (8S)-3',8-Cyclo-7,8-dihydroguanosine 5'-triphosphate + H2O <=> Precursor Z + Diphosphate (R11372, EC 4.6.1.17). Catalysed by cyclic pyranopterin monophosphate synthase: moaC (E5F05_07565).
3) Precursor Z <=> Molybdopterin. Precursor Z + 2 Thiocarboxy-[sulfur-carrier protein] <=> Molybdopterin + 2 Sulfur-carrier protein (R09395, EC 2.8.1.12). Catalysed by MoaE-MoaD fusion protein: moaD (E5F05_07505).
4) Molybdopterin <=> Adenylated molybdopterin. ATP + Molybdopterin <=> Diphosphate + Adenylated molybdopterin (R09726, EC 2.7.7.75). Catalysed by molybdopterin adenylyltransferase: E5F05_10570.
5) Adenylated molybdopterin <=> Molybdoenzyme molybdenum cofactor. Adenylated molybdopterin + Molybdate <=> Molybdoenzyme molybdenum cofactor + AMP + H2O (R09735, EC 2.10.1.1). Catalysed by molybdopterin molybdotransferase: E5F05_08330.

Adenine ribonucleotide biosynthesis, IMP => ADP,ATP (module M00049, complete in this genome)
1) IMP <=> N6-(1,2-Dicarboxyethyl)-AMP. GTP + IMP + L-Aspartate <=> GDP + Orthophosphate + N6-(1,2-Dicarboxyethyl)-AMP (R01135, EC 6.3.4.4). Catalysed by adenylosuccinate synthase: E5F05_19690.
2) N6-(1,2-Dicarboxyethyl)-AMP <=> AMP. N6-(1,2-Dicarboxyethyl)-AMP <=> Fumarate + AMP (R01083, EC 4.3.2.2). Catalysed by adenylosuccinate lyase: E5F05_13190.
3) AMP <=> ADP. ATP + AMP <=> 2 ADP (R00127, EC 2.7.4.3). Catalysed by adenylate kinase: E5F05_17740.
4) ADP <=> ATP. ATP + NDP <=> ADP + Nucleoside triphosphate (R00331, EC 2.7.4.6). Catalysed by nucleoside-diphosphate kinase: E5F05_09635.

Assimilatory sulfate reduction, sulfate => H2S (module M00176, complete in this genome)
1) Sulfate <=> Adenylyl sulfate. ATP + Sulfate <=> Diphosphate + Adenylyl sulfate (R00529, EC 2.7.7.4). Catalysed by sulfate adenylyltransferase: sat (E5F05_11065).
2) Adenylyl sulfate <=> 3'-Phosphoadenylyl sulfate. ATP + Adenylyl sulfate <=> ADP + 3'-Phosphoadenylyl sulfate (R00509, EC 2.7.1.25). Catalysed by adenylylsulfate kinase: cysC (E5F05_11075).
3) 3'-Phosphoadenylyl sulfate <=> Sulfite. Thioredoxin + 3'-Phosphoadenylyl sulfate <=> Thioredoxin disulfide + Sulfite + Adenosine 3',5'-bisphosphate (R02021, EC 1.8.4.8). Catalysed by phosphoadenosine phosphosulfate reductase: E5F05_11070.
4) Sulfite <=> Hydrogen sulfide. Hydrogen sulfide + 6 Oxidized ferredoxin + 3 H2O <=> Sulfite + 6 Reduced ferredoxin + 6 H+ (R00859, EC 1.8.7.1). Catalysed by sulfite reductase (ferredoxin): E5F05_11080.

Galactose degradation, Leloir pathway, galactose => alpha-D-glucose-1P (module M00632, complete in this genome)
1) D-Galactose <=> alpha-D-Galactose (R10619, EC 5.1.3.3). Catalysed by aldose 1-epimerase: E5F05_00400, E5F05_18320.
2) alpha-D-Galactose <=> alpha-D-Galactose 1-phosphate. ATP + alpha-D-Galactose <=> ADP + alpha-D-Galactose 1-phosphate (R01092, EC 2.7.1.6). Catalysed by galactokinase: galK (E5F05_03720).
3) alpha-D-Galactose 1-phosphate + UDP-glucose <=> UDP-alpha-D-galactose + D-Glucose 1-phosphate. UDP-glucose + alpha-D-Galactose 1-phosphate <=> D-Glucose 1-phosphate + UDP-alpha-D-galactose (R00955, EC 2.7.7.12). Catalysed by UDPglucose--hexose-1-phosphate uridylyltransferase: galT (E5F05_03715).
4) UDP-alpha-D-galactose <=> UDP-glucose. UDP-glucose <=> UDP-alpha-D-galactose (R00291, EC 5.1.3.2). Catalysed by UDP-glucose 4-epimerase: galE (E5F05_07640), galE (E5F05_20545).

Leucine biosynthesis, 2-oxoisovalerate => 2-oxoisocaproate (module M00432, complete in this genome)
1) 3-Methyl-2-oxobutanoic acid + Acetyl-CoA <=> alpha-Isopropylmalate. alpha-Isopropylmalate + CoA <=> Acetyl-CoA + 3-Methyl-2-oxobutanoic acid + H2O (R01213, EC 2.3.3.13). Catalysed by 2-isopropylmalate synthase: E5F05_10600.
2) alpha-Isopropylmalate => (2R,3S)-3-Isopropylmalate. alpha-Isopropylmalate <=> 2-Isopropylmaleate + H2O (R03968, EC 4.2.1.33). Catalysed by 3-isopropylmalate/(R)-2-methylmalate dehydratase large subunit: E5F05_12800; 3-isopropylmalate/(R)-2-methylmalate dehydratase small subunit: E5F05_12810. Then: (2R,3S)-3-Isopropylmalate <=> 2-Isopropylmaleate + H2O (R04001, EC 4.2.1.33). Catalysed by 3-isopropylmalate/(R)-2-methylmalate dehydratase large subunit: E5F05_12800; 3-isopropylmalate/(R)-2-methylmalate dehydratase small subunit: E5F05_12810.
3) (2R,3S)-3-Isopropylmalate <=> 4-Methyl-2-oxopentanoate. (2R,3S)-3-Isopropylmalate + NAD+ <=> (2S)-2-Isopropyl-3-oxosuccinate + NADH + H+ (R04426, EC 1.1.1.85). Catalysed by 3-isopropylmalate dehydrogenase: leuB (E5F05_12815). Then: 4-Methyl-2-oxopentanoate + CO2 <=> (2S)-2-Isopropyl-3-oxosuccinate (R01652). Non-enzymatic.

Fatty acid biosynthesis, initiation (module M00082, complete in this genome)
1) Acetyl-CoA <=> Malonyl-CoA. ATP + Acetyl-CoA + HCO3- <=> ADP + Orthophosphate + Malonyl-CoA (R00742, EC 6.4.1.2). Catalysed by acetyl-CoA carboxylase, biotin carboxylase subunit: accC (E5F05_09020); acetyl-CoA carboxylase carboxyl transferase subunit alpha: E5F05_19345; acetyl-CoA carboxylase carboxyl transferase subunit beta: E5F05_19350; acetyl-CoA carboxylase biotin carboxyl carrier protein: accB (E5F05_09025).
2) Malonyl-CoA <=> Malonyl-[acyl-carrier protein]. Malonyl-CoA + Acyl-carrier protein <=> CoA + Malonyl-[acyl-carrier protein] (R01626, EC 2.3.1.39). Catalysed by [acyl-carrier-protein] S-malonyltransferase: fabD (E5F05_08860).
3) From the substrate of step 1: Acetyl-CoA <=> Acetyl-[acyl-carrier protein]. Reaction R01624. No gene is listed for this step.
4) Acetyl-[acyl-carrier protein] + Malonyl-[acyl-carrier protein] <=> Acetoacetyl-[acp]. Reaction R04355 (fabF), as in step 1 of module M00083.
Alternative to steps 3-4: Acetyl-CoA + Malonyl-[acyl-carrier protein] <=> Acetoacetyl-[acp]. Acetyl-CoA + Malonyl-[acyl-carrier protein] <=> Acetoacetyl-[acp] + CoA + CO2 (R10707, EC 2.3.1.180). Catalysed by 3-oxoacyl-[acyl-carrier-protein] synthase III: E5F05_08855.

dTDP-L-Rha biosynthesis, Glc-1P => dTDP-L-Rha (module M00793, complete in this genome)
1) D-Glucose 1-phosphate <=> dTDP-glucose. dTTP + D-Glucose 1-phosphate <=> Diphosphate + dTDP-glucose (R02328, EC 2.7.7.24). Catalysed by glucose-1-phosphate thymidylyltransferase: rfbA (E5F05_01550), E5F05_07300, E5F05_07580.
2) dTDP-glucose <=> dTDP-4-oxo-6-deoxy-D-glucose. dTDP-glucose <=> dTDP-4-oxo-6-deoxy-D-glucose + H2O (R06513, EC 4.2.1.46). Catalysed by dTDP-glucose 4,6-dehydratase: rfbB (E5F05_01545).
3) dTDP-4-oxo-6-deoxy-D-glucose <=> dTDP-4-dehydro-beta-L-rhamnose (R06514, EC 5.1.3.13). Catalysed by dTDP-4-dehydrorhamnose 3,5-epimerase: E5F05_01555, rfbC (E5F05_17455).
4) dTDP-4-dehydro-beta-L-rhamnose <=> dTDP-L-rhamnose. dTDP-L-rhamnose + NADP+ <=> dTDP-4-dehydro-beta-L-rhamnose + NADPH + H+ (R02777, EC 1.1.1.133). Catalysed by dTDP-4-dehydrorhamnose reductase: E5F05_01560.

Lipoic acid biosynthesis, plants and bacteria, octanoyl-ACP => dihydrolipoyl-E2/H (module M00881, complete in this genome)
1) Octanoyl-[acp] <=> [Lipoyl-carrier protein E2]-N6-octanoyl-L-lysine. Octanoyl-[acp] + Lipoyl-carrier protein E2 <=> [Lipoyl-carrier protein E2]-N6-octanoyl-L-lysine + Acyl-carrier protein (R12427, EC 2.3.1.181). Catalysed by lipoyl(octanoyl) transferase: lipB (E5F05_17220).
2) [Lipoyl-carrier protein E2]-N6-octanoyl-L-lysine <=> Enzyme N6-(dihydrolipoyl)lysine. [Lipoyl-carrier protein E2]-N6-octanoyl-L-lysine + [Fe-S] cluster scaffold protein carrying a [4Fe-4S]2+ cluster + 2 S-Adenosyl-L-methionine + 2 Reduced [2Fe-2S] ferredoxin + 8 H+ <=> Enzyme N6-(dihydrolipoyl)lysine + [Fe-S] cluster scaffold protein + 2 Hydrogen sulfide + 4 Fe2+ + 2 L-Methionine + 2 5'-Deoxyadenosine + 2 Oxidized [2Fe-2S] ferredoxin (R12423, EC 2.8.1.8). Catalysed by lipoyl synthase: lipA (E5F05_17225).
3) From the substrate of step 1: Octanoyl-[acp] <=> [Glycine cleavage system H]-N6-octanoyl-L-lysine. Octanoyl-[acp] + Glycine cleavage system H <=> [Glycine cleavage system H]-N6-octanoyl-L-lysine + Acyl-carrier protein (R12428, EC 2.3.1.181). Catalysed by lipoyl(octanoyl) transferase: lipB.
4) [Glycine cleavage system H]-N6-octanoyl-L-lysine <=> Dihydrolipoylprotein. [Glycine cleavage system H]-N6-octanoyl-L-lysine + [Fe-S] cluster scaffold protein carrying a [4Fe-4S]2+ cluster + 2 S-Adenosyl-L-methionine + 2 Reduced [2Fe-2S] ferredoxin + 8 H+ <=> Dihydrolipoylprotein + [Fe-S] cluster scaffold protein + 2 Hydrogen sulfide + 4 Fe2+ + 2 L-Methionine + 2 5'-Deoxyadenosine + 2 Oxidized [2Fe-2S] ferredoxin (R12424, EC 2.8.1.8). Catalysed by lipoyl synthase: lipA.

Proline metabolism (module M00972, complete in this genome)
1) L-Ornithine <=> L-Glutamate 5-semialdehyde. L-Ornithine + 2-Oxoglutarate <=> L-Glutamate 5-semialdehyde + L-Glutamate (R00667, EC 2.6.1.13). Catalysed by ornithine--oxo-acid transaminase: rocD (E5F05_03090).
2) L-Glutamate 5-semialdehyde <=> (S)-1-Pyrroline-5-carboxylate. L-Glutamate 5-semialdehyde <=> (S)-1-Pyrroline-5-carboxylate + H2O (R03314). Non-enzymatic.
3) (S)-1-Pyrroline-5-carboxylate <=> L-Proline. L-Proline + NAD+ <=> (S)-1-Pyrroline-5-carboxylate + NADH + H+ (R01248, EC 1.5.1.2). Catalysed by pyrroline-5-carboxylate reductase: proC (E5F05_12130). Alternatively: L-Proline + NADP+ <=> (S)-1-Pyrroline-5-carboxylate + NADPH + H+ (R01251, EC 1.5.1.2). Catalysed by pyrroline-5-carboxylate reductase: proC.
4) L-Proline <=> (S)-1-Pyrroline-5-carboxylate. L-Proline + Quinone <=> (S)-1-Pyrroline-5-carboxylate + Hydroquinone (R01253, EC 1.5.5.2). Catalysed by proline dehydrogenase: E5F05_16370.

Guanine ribonucleotide degradation, GMP => Urate (module M00959, complete in this genome)
1) GMP <=> Guanosine. GMP + H2O <=> Guanosine + Orthophosphate (R01227, EC 3.1.3.5). Catalysed by 5'-nucleotidase: E5F05_00210, E5F05_05180; 5'/3'-nucleotidase: surE; 5'-nucleotidase / UDP-sugar diphosphatase: E5F05_03390.
2) Guanosine <=> Guanine. Guanosine + Orthophosphate <=> Guanine + alpha-D-Ribose 1-phosphate (R02147, EC 2.4.2.1). Catalysed by purine-nucleoside phosphorylase: E5F05_09495, deoD; purine-nucleoside/S-methyl-5'-thioadenosine phosphorylase / adenosine deaminase: pgeF.
3) Guanine <=> Xanthine. Guanine + H2O <=> Xanthine + Ammonia (R01676, EC 3.5.4.3). Catalysed by guanine deaminase: guaD (E5F05_03660).
4) Xanthine <=> Urate. Reaction R02103 (E5F05_01390, E5F05_01385, xdhA, xdhB, E5F05_01380), as in step 7 of module M00958.

C10-C20 isoprenoid biosynthesis, bacteria (module M00364, complete in this genome)
1) Dimethylallyl diphosphate + Isopentenyl diphosphate <=> Geranyl diphosphate. Dimethylallyl diphosphate + Isopentenyl diphosphate <=> Diphosphate + Geranyl diphosphate (R01658, EC 2.5.1.1). Catalysed by geranylgeranyl diphosphate synthase, type II: E5F05_09340.
